tscotoductus (SophiaSantos/DesignOptimizationMicrobialCommunities): Pyrimidine metabolism
Organism: an organism or community that the file does not name
43 reactions.
The model file names no subsystems; reactions are grouped by the subsystem or pathway that their identifiers have in BiGG, VMH, KEGG or MetaCyc, so a group may be only a fragment of its pathway.

1. UDP-glucose + H2O => UMP + D-Glucose 1-phosphate (R00287__cytop)
   H2O + UDP-glucose => D-Glucose 1-phosphate + UMP  (cytoplasmic)

2. ATP + UMP <=> ADP + UDP (R00158__cytop)
   ATP + UMP <=> UDP + ADP  (cytoplasmic)

3. UMP + H2O => Uridine + Orthophosphate (R00963__cytop)
   UMP + H2O => Uridine + Orthophosphate  (cytoplasmic)

4. GTP + Uridine <=> GDP + UMP (R00968__cytop)
   Uridine + GTP <=> GDP + UMP  (cytoplasmic)

5. Uracil + 5-Phospho-alpha-D-ribose 1-diphosphate => UMP + Diphosphate (R00966__cytop)
   Diphosphate + UMP => Uracil + 5-Phospho-alpha-D-ribose 1-diphosphate  (cytoplasmic)

6. Orotate + 5-Phospho-alpha-D-ribose 1-diphosphate <=> Diphosphate + Orotidine 5'-phosphate (R01870__cytop)
   Orotate + 5-Phospho-alpha-D-ribose 1-diphosphate <=> Diphosphate + Orotidine 5'-phosphate  (cytoplasmic)

7. Orotidine 5'-phosphate => UMP + CO2 (R00965__cytop)
   Orotidine 5'-phosphate => CO2 + UMP  (cytoplasmic)

8. ATP + Uridine <=> ADP + UMP (R00964__cytop)
   Uridine + ATP <=> ADP + UMP  (cytoplasmic)

9. Deoxyuridine + Orthophosphate <=> Uracil + 2-Deoxy-D-ribose 1-phosphate (R02484__cytop)
   Deoxyuridine + Orthophosphate <=> 2-Deoxy-D-ribose 1-phosphate + Uracil  (cytoplasmic)

10. Thymidine + Orthophosphate <=> Thymine + 2-Deoxy-D-ribose 1-phosphate (R01570__cytop)
   Thymidine + Orthophosphate <=> 2-Deoxy-D-ribose 1-phosphate + Thymine  (cytoplasmic)

11. Uridine + Orthophosphate <=> Uracil + alpha-D-Ribose 1-phosphate (R01876__cytop)
   Uridine + Orthophosphate <=> alpha-D-Ribose 1-phosphate + Uracil  (cytoplasmic)

12. (S)-Dihydroorotate + NAD+ => NADH + Orotate + H+ (R01869__cytop)
   NAD+ + (S)-Dihydroorotate => Orotate + NADH + H+  (cytoplasmic)

13. ATP + UDP <=> ADP + UTP (R00156__cytop)
   UDP + ATP <=> ADP + UTP  (cytoplasmic)

14. ATP + UTP + L-Glutamine + H2O => ADP + Orthophosphate + CTP + L-Glutamate (R00573__cytop)
   L-Glutamine + UTP + ATP + H2O => CTP + ADP + Orthophosphate + L-Glutamate  (cytoplasmic)

15. ATP + CDP <=> ADP + CTP (R00570__cytop)
   ATP + CDP <=> CTP + ADP  (cytoplasmic)

16. CTP + H2O => CMP + Diphosphate (R00515__cytop)
   CTP + H2O => Diphosphate + CMP  (cytoplasmic)

17. Cytidine + UTP <=> UDP + CMP (R00516__cytop)
   Cytidine + UTP <=> UDP + CMP  (cytoplasmic)

18. UTP + H2O => UMP + Diphosphate (R00662__cytop)
   UTP + H2O => Diphosphate + UMP  (cytoplasmic)

19. ATP + UTP + Ammonia => ADP + Orthophosphate + CTP (R00571__cytop)
   UTP + Ammonia + ATP => CTP + ADP + Orthophosphate  (cytoplasmic)

20. 2 ATP + H2O + CO2 + L-Glutamine => Orthophosphate + 2 ADP + L-Glutamate + Carbamoyl phosphate (R00575__cytop)
   L-Glutamine + CO2 + 2 ATP + H2O => 2 ADP + Orthophosphate + L-Glutamate + Carbamoyl phosphate  (cytoplasmic)

21. Carbamoyl phosphate + L-Aspartate => Orthophosphate + N-Carbamoyl-L-aspartate (R01397__cytop)
   L-Aspartate + Carbamoyl phosphate => N-Carbamoyl-L-aspartate + Orthophosphate  (cytoplasmic)

22. (S)-Dihydroorotate + H2O <=> N-Carbamoyl-L-aspartate (R01993__cytop)
   H2O + (S)-Dihydroorotate <=> N-Carbamoyl-L-aspartate  (cytoplasmic)

23. ATP + dCMP <=> ADP + dCDP (R01665__cytop)
   dCMP + ATP <=> ADP + dCDP  (cytoplasmic)

24. ATP + dCDP <=> ADP + dCTP (R02326__cytop)
   ATP + dCDP <=> dCTP + ADP  (cytoplasmic)

25. dCTP + H2O => dUTP + Ammonia (R02325__cytop)
   dCTP + H2O => dUTP + Ammonia  (cytoplasmic)

26. ATP + dUDP <=> ADP + dUTP (R02331__cytop)
   dUDP + ATP <=> dUTP + ADP  (cytoplasmic)

27. CMP + H2O => Cytidine + Orthophosphate (R00511__cytop)
   H2O + CMP => Cytidine + Orthophosphate  (cytoplasmic)

28. ATP + Cytidine <=> ADP + CMP (R00513__cytop)
   Cytidine + ATP <=> ADP + CMP  (cytoplasmic)

29. GTP + Cytidine <=> GDP + CMP (R00517__cytop)
   Cytidine + GTP <=> GDP + CMP  (cytoplasmic)

30. ATP + CMP <=> ADP + CDP (R00512__cytop)
   ATP + CMP <=> ADP + CDP  (cytoplasmic)

31. Thioredoxin + CDP => H2O + Thioredoxin disulfide + dCDP (R02024__cytop)
   Thioredoxin + CDP => Thioredoxin disulfide + H2O + dCDP  (cytoplasmic)

32. dUDP + Thioredoxin disulfide + H2O => Thioredoxin + UDP (R02018__cytop)
   dUDP + Thioredoxin disulfide + H2O => UDP + Thioredoxin  (cytoplasmic)

33. Thioredoxin + NADP+ => Thioredoxin disulfide + NADPH + H+ (R02016__cytop)
   NADP+ + Thioredoxin => NADPH + Thioredoxin disulfide + H+  (cytoplasmic)

34. dCMP + H2O => Deoxycytidine + Orthophosphate (R01664__cytop)
   dCMP + H2O => Orthophosphate + Deoxycytidine  (cytoplasmic)

35. Deoxycytidine + H2O <=> Deoxyuridine + Ammonia (R02485__cytop)
   H2O + Deoxycytidine <=> Ammonia + Deoxyuridine  (cytoplasmic)

36. ATP + Deoxyuridine <=> ADP + dUMP (R02099__cytop)
   Deoxyuridine + ATP <=> dUMP + ADP  (cytoplasmic)

37. dUMP + H2O => Deoxyuridine + Orthophosphate (R02102__cytop)
   dUMP + H2O => Deoxyuridine + Orthophosphate  (cytoplasmic)

38. 5,10-Methylenetetrahydrofolate + dUMP + NADPH + H+ <=> Tetrahydrofolate + dTMP + NADP+ (R06613__cytop)
   dUMP + 5,10-Methylenetetrahydrofolate + NADPH + H+ <=> dTMP + NADP+ + Tetrahydrofolate  (cytoplasmic)

39. dTMP + H2O => Thymidine + Orthophosphate (R01569__cytop)
   dTMP + H2O => Thymidine + Orthophosphate  (cytoplasmic)

40. ATP + Thymidine <=> ADP + dTMP (R01567__cytop)
   Thymidine + ATP <=> dTMP + ADP  (cytoplasmic)

41. ATP + dTMP <=> ADP + dTDP (R02094__cytop)
   dTMP + ATP <=> ADP + dTDP  (cytoplasmic)

42. ATP + dTDP <=> ADP + dTTP (R02093__cytop)
   ATP + dTDP <=> dTTP + ADP  (cytoplasmic)

43. ATP + dUMP <=> ADP + dUDP (R02098__cytop)
   dUMP + ATP <=> dUDP + ADP  (cytoplasmic)